Escherichia coli serotype O:1B/Salmonella enterica serotype O:42 O antigen biosynthesis in an organism or community that the file does not name
Subsystem of Rectum.out.p_ctg.gfa.seq.fa.len.linear.fa.bin.313 (ParkinsonLab/ChickenGIT_modeling), a genome-scale metabolic model of an organism or community that the file does not name. It holds 4 reactions and 3 genes.

1. UDP-N-acetyl-D-glucosamine 2-epimerase (rxn00292_c0), EC 5.1.3.14
   H2O + UDP-N-acetylglucosamine => UDP + N-Acetyl-D-mannosamine  (cytosol)
   Genes: Rectum_out_p_ctg_gfa_seq_fa_len_linear_f_1143519_1144595 or Rectum_out_p_ctg_gfa_seq_fa_len_linear_f_959248_960357
   KEGG R00414; MetaNetX MNXR105025

2. UDP-N-acetyl-D-glucosamine 2-epimerase (rxn00297_c0), EC 5.1.3.14
   UDP-N-acetylglucosamine <=> UDP-N-acetyl-D-mannosamine  (cytosol)
   Genes: Rectum_out_p_ctg_gfa_seq_fa_len_linear_f_1143519_1144595 or Rectum_out_p_ctg_gfa_seq_fa_len_linear_f_959248_960357
   MetaNetX MNXR105024

3. N-acetyl-D-mannosamine N-acetylmannosaminohydrolase (rxn01953_c0), EC 5.1.3.14
   H2O + UDP-N-acetyl-D-mannosamine => UDP + N-Acetyl-D-mannosamine  (cytosol)
   Genes: Rectum_out_p_ctg_gfa_seq_fa_len_linear_f_1143519_1144595 or Rectum_out_p_ctg_gfa_seq_fa_len_linear_f_959248_960357
   MetaNetX MNXR107680

4. UDP-N-acetyl-D-glucosamine:undecaprenyl-phosphate N-acetyl-D-glucosamine phosphotransferase (rxn08040_c0), EC 2.7.8.33
   UDP-N-acetylglucosamine + Undecaprenylphosphate <=> UMP + Undecaprenyl diphospho N-acetyl-glucosamine  (cytosol)
   Genes: Rectum_out_p_ctg_gfa_seq_fa_len_linear_f_625542_626603

Genes: Rectum_out_p_ctg_gfa_seq_fa_len_linear_f_1143519_1144595, Rectum_out_p_ctg_gfa_seq_fa_len_linear_f_959248_960357, Rectum_out_p_ctg_gfa_seq_fa_len_linear_f_625542_626603